One subsystem of YK0001 (franciscozorrilla/melanie_screen_GEMs), a genome-scale metabolic model of an organism or community that the file does not name: 5 reactions and 3 genes.
The model file names no subsystems; reactions are grouped by the subsystem or pathway that their identifiers have in BiGG, VMH, KEGG or MetaCyc, so a group may be only a fragment of its pathway.

1. Carbamate kinase, EC 2.7.2.2
   ATP + CO2 + Ammonium <-> ADP + Carbamoyl phosphate + 2 H+  (cytosol)
   Genes: NZ_CP059048_1_1718 or NZ_CP059048_1_2083

2. Nitrite reductase (NADH)
   4 H+ + 3 NADH + Nitrite -> H2O + 3 NAD+ + Ammonium hydroxide  (cytosol)
   Genes: NZ_CP059048_1_2168

3. Nitrite reductase (NADPH), EC 1.7.1.4
   4 H+ + 3 NADPH + Nitrite -> H2O + 3 NADP+ + Ammonium hydroxide  (cytosol)
   Genes: NZ_CP059048_1_2168

4. Nitrate reductase (Menaquinol-8) (periplasm), EC 1.7.99.4
   Menaquinol 8 [cytosol] + Nitrate [periplasm] -> Menaquinone 8 [cytosol] + H2O [periplasm] + Nitrite [periplasm]

5. Nitrite Reductase (Ubiquinole-8, periplasm)
   3 Ubiquinol-8 [cytosol] + 2 H+ [periplasm] + Nitrite [periplasm] -> 3 Ubiquinone-8 [cytosol] + 2 H2O [periplasm] + Ammonium [periplasm]

Genes: NZ_CP059048_1_1718, NZ_CP059048_1_2083, NZ_CP059048_1_2168

Subsystem: Nitrogen metabolism